One subsystem of AGORA2 Salmonella enterica subsp enterica serovar Enteritidis str CDC 2010K 1811, a genome-scale metabolic model of Salmonella enterica subsp enterica serovar Enteritidis str CDC 2010K 1811, version 2.01: 4 reactions and 3 genes.

1. Aminobutyraldehyde Dehydrogenase, EC 1.2.1.-, 1.2.1.19, 1.2.1.3
   4-Aminobutanal + H2O + NAD+ => 4-Aminobutanoate + 2 H+ + NADH  (cytosol)
   Genes: SEEE1811_RS41540 or SEEE1811_RS45510

2. 4-Aminobutyraldehyde:nad[c]+ oxidoreductase, EC 1.2.1.3
   4-Aminobutanal + H2O + NADP+ <=> 4-Aminobutanoate + 2 H+ + NADPH  (cytosol)
   Genes: SEEE1811_RS41540

3. Aspartate 1-Decarboxylase, EC 4.1.1.11, 4.1.1.15
   L-aspartate + H+ => beta-alanine + CO2  (cytosol)
   Genes: 886722.3.2848.peg

4. Beta-Aminopropion Aldehyde:NAD+ Oxidoreductase
   beta-Aminopropion aldehyde + H2O + NAD+ => beta-alanine + 2 H+ + NADH  (cytosol)
   Genes: SEEE1811_RS41540

Genes: SEEE1811_RS41540, SEEE1811_RS45510, 886722.3.2848.peg

Subsystem: Beta-alanine metabolism